One subsystem of EMBL GEMs Mameliella alba CGMCC 1 7290, a genome-scale metabolic model of Mameliella alba CGMCC 1 7290: 44 reactions and 39 genes.
The model file names no subsystems; reactions are grouped by the subsystem or pathway that their identifiers have in BiGG, VMH, KEGG or MetaCyc, so a group may be only a fragment of its pathway.

- N2-Acetyl-L-ornithine + H2O => Acetate + Ornithine in the cytosol. Acetylornithine deacetylase (EC 3.5.1.16), encoded by WP_074622112.1.
- Carbamoyl phosphate + Ornithine <=> L-Citrulline + H+ + Phosphate in the cytosol. Ornithine carbamoyltransferase (EC 2.1.3.3), encoded by WP_069209905.1.
- L-Aspartate + ATP + L-Citrulline => AMP + N(omega)-(L-Arginino)succinate + H+ + Diphosphate in the cytosol. Argininosuccinate synthase (EC 6.3.4.5), encoded by WP_069211158.1.
- N(omega)-(L-Arginino)succinate <=> L-Arginine + Fumarate in the cytosol. Argininosuccinate lyase (EC 4.3.2.1), encoded by WP_074622456.1.
- L-Arginine + H+ => Agmatine + CO2 in the cytosol. Arginine decarboxylase (EC 4.1.1.19), encoded by WP_043145241.1.
- Agmatine + H2O => Putrescine + Urea in the cytosol. Agmatinase (EC 3.5.3.11), encoded by WP_074620463.1 or WP_074620818.1.
- 2-Oxoglutarate + Putrescine => 4-Aminobutanal + L-Glutamate in the cytosol. Putrescine Transaminase (EC 2.6.1.82), no gene assigned.
- 4-Aminobutanal + H2O + NAD+ => 4-Aminobutanoate + 2 H+ + NADH in the cytosol. Aminobutyraldehyde dehydrogenase (EC 1.2.1.3), encoded by WP_074622299.1.
- 4-Aminobutanoate + 2-Oxoglutarate => L-Glutamate + Succinic semialdehyde in the cytosol. 4-aminobutyrate transaminase (EC 2.6.1.19), encoded by WP_043136613.1.
- Acetyl-CoA + L-Glutamate => N-Acetyl-L-glutamate + CoA + H+ in the cytosol. N-acetylglutamate synthase (EC 2.3.1.1), encoded by WP_074621932.1.
- N-Acetyl-L-glutamate + ATP => N-Acetyl-L-glutamyl 5-phosphate + ADP in the cytosol. Acetylglutamate kinase (EC 2.7.2.8), encoded by WP_043140951.1.
- N-Acetyl-L-glutamate 5-semialdehyde + NADP+ + Phosphate <=> N-Acetyl-L-glutamyl 5-phosphate + H+ + NADPH in the cytosol. N-acetyl-g-glutamyl-phosphate reductase (EC 1.2.1.38), no gene assigned.
- N2-Acetyl-L-ornithine + 2-Oxoglutarate <=> N-Acetyl-L-glutamate 5-semialdehyde + L-Glutamate in the cytosol. Acetylornithine transaminase (EC 2.6.1.11), encoded by WP_043136613.1.
- N-Acetyl-L-glutamate 5-semialdehyde + H2O => Acetate + L-Glutamate 5-semialdehyde in the cytosol. N-acetylornithine deacetylase, encoded by WP_074622112.1.
- L-Glutamate 5-semialdehyde => 1-Pyrroline-5-carboxylate + H+ + H2O in the cytosol. L-glutamate 5-semialdehyde dehydratase (spontaneous), spontaneous (no gene).
- 1-Pyrroline-5-carboxylate + 2 H2O + NAD+ => L-Glutamate + H+ + NADH in the cytosol. 1-pyrroline-5-carboxylate dehydrogenase (EC 1.5.1.12), encoded by WP_074623465.1.
- ATP + L-Glutamate => ADP + L-Glutamate 5-phosphate in the cytosol. Glutamate 5-kinase (EC 2.7.2.11), encoded by WP_069208917.1.
- L-Glutamate 5-phosphate + H+ + NADPH => L-Glutamate 5-semialdehyde + NADP+ + Phosphate in the cytosol. Glutamate-5-semialdehyde dehydrogenase (EC 1.2.1.41), encoded by WP_074620656.1.
- L-Glutamate + 2-keto-4-methylthiobutyrate => 2-Oxoglutarate + L-Methionine in the cytosol. 2-keto-4-methylthiobutyrate transamination (EC 2.6.1.5, 2.6.1.57), encoded by WP_069210292.1 or WP_074622612.1.
- 2-Oxoglutarate + Ornithine => L-Glutamate + L-Glutamate 5-semialdehyde in the cytosol. Ornithine transaminase (EC 2.6.1.13), encoded by WP_043136613.1.
- 2-Oxoglutarate + N2-Succinyl-L-ornithine => L-Glutamate + N2-Succinyl-L-glutamate 5-semialdehyde in the cytosol. Succinylornithine transaminase (EC 2.6.1.81), encoded by WP_043136613.1.
- H2O + NAD+ + N2-Succinyl-L-glutamate 5-semialdehyde => 2 H+ + NADH + N2-Succinyl-L-glutamate in the cytosol. Succinylglutamic semialdehyde dehydrogenase (EC 1.2.1.71), no gene assigned.
- H2O + N2-Succinyl-L-glutamate => L-Glutamate + Succinate in the cytosol. Succinylglutamate desuccinylase (EC 3.5.1.96), no gene assigned.
- 1-Pyrroline-5-carboxylate + 2 H+ + NADPH => NADP+ + L-Proline in the cytosol. Pyrroline-5-carboxylate reductase (EC 1.5.1.2), encoded by WP_074623601.1.
- FAD + L-Proline => 1-Pyrroline-5-carboxylate + FADH2 + H+ in the cytosol. Proline dehydrogenase (EC 1.5.99.8), encoded by WP_074623465.1.
- H+ + NADH + Succinic semialdehyde <=> Gamma-hydroxybutyrate + NAD+ in the cytosol. Gamma-hydroxybutyrate dehydrogenase (NADH) (EC 1.1.1.61), encoded by WP_069209999.1.
- H2O + NAD+ + Succinic semialdehyde => 2 H+ + NADH + Succinate in the cytosol. Succinate-semialdehyde dehydrogenase (NAD) (EC 1.2.1.24), encoded by WP_069209999.1 or WP_074621975.1 or WP_074622179.1.
- H2O + NADP+ + Succinic semialdehyde => 2 H+ + NADPH + Succinate in the cytosol. Succinate-semialdehyde dehydrogenase (NADP) (EC 1.2.1.79), encoded by WP_074621015.1 or WP_074621134.1 or WP_074621975.1 or WP_074622179.1.
- S-Adenosylmethioninamine + Putrescine => 5-Methylthioadenosine + H+ + Spermidine in the cytosol. Spermidine synthase (EC 2.5.1.16), encoded by WP_074620515.1.
- 5-Methylthioadenosine + Phosphate => Adenine + 5-Methylthio-5-deoxy-D-ribose 1-phosphate in the cytosol. 5  methylthioadenosine phosphorylase (EC 2.4.2.28), encoded by WP_074621731.1.
- 5-Methylthio-5-deoxy-D-ribose 1-phosphate <=> 5-Methylthio-5-deoxy-D-ribulose 1-phosphate in the cytosol. 5-methylthioribose-1-phosphate isomerase (EC 5.3.1.23), no gene assigned.
- 5-Methylthio-5-deoxy-D-ribulose 1-phosphate => H2O + 2,3-diketo-5-methylthio-1-phosphopentane in the cytosol. 5-Methylthio-5-deoxy-D-ribulose 1-phosphate dehydratase (EC 4.2.1.109), no gene assigned.
- 3 H2O + 2,3-diketo-5-methylthio-1-phosphopentane => Formate + 6 H+ + Phosphate + 2-keto-4-methylthiobutyrate in the cytosol. 2 3 diketo 5 methylthio 1 phosphopentane degradation reaction, no gene assigned.
- L-Arginine + Pyruvate <=> L-Alanine + 2-Oxoarginine in the cytosol. L Arginine pyruvate transaminase (EC 2.6.1.84), encoded by WP_074620830.1.
- H+ + 2-Oxoarginine => CO2 + 4-Guanidinobutanal in the cytosol. Oxoarginine decarboxylase (EC 4.1.1.75), encoded by WP_074623300.1.
- H2O + NAD+ + 4-Guanidinobutanal => 2 H+ + NADH + 4 Guanidinobutanoate in the cytosol. 4 Guanidinobutanoate (EC 1.2.1.54), encoded by WP_074622740.1.
- H2O + 4 Guanidinobutanoate => 4-Aminobutanoate + Urea in the cytosol. 4-Guanidinobutanoate amidinohydrolase (EC 3.5.3.7), encoded by WP_074621890.1.
- L-Arginine + Succinyl-CoA => CoA + H+ + N2-Succinyl-L-arginine in the cytosol. Arginine succinyltransferase (EC 2.3.1.109), no gene assigned.
- 2 H+ + 2 H2O + N2-Succinyl-L-arginine => CO2 + 2 Ammonium + N2-Succinyl-L-ornithine in the cytosol. Succinylarginine dihydrolase (EC 3.5.3.23), encoded by WP_043136613.1.
- Ornithine => Ammonium + L-Proline in the cytosol. Ornithine cyclodeaminase (EC 4.3.1.12), encoded by WP_074621333.1 or WP_074621761.1 or WP_083342367.1.
- H+ + Ornithine => CO2 + Putrescine in the cytosol. Ornithine Decarboxylase (EC 4.1.1.17), encoded by WP_074621282.1 or WP_074621457.1.
- S-Adenosyl-L-methionine + H+ => S-Adenosylmethioninamine + CO2 in the cytosol. Adenosylmethionine decarboxylase (EC 4.1.1.50), encoded by WP_074620516.1.
- H2O + L-Prolinylglycine => Glycine + L-Proline in the cytosol. Aminopeptidase (pro-gly), encoded by WP_074620713.1 or WP_074620825.1 or WP_074621892.1.
- 2 ATP + L-Glutamine + H2O + Bicarbonate => 2 ADP + Carbamoyl phosphate + L-Glutamate + 2 H+ + Phosphate in the cytosol. Carbamoyl-phosphate synthase (glutamine-hydrolysing) (EC 6.3.5.5), encoded by WP_074621391.1 or WP_074621912.1 or (WP_074621391.1 and WP_074621912.1).

Subsystem: Arginine and proline metabolism